modelPOA (euba/BacArena): Valine, leucine and isoleucine degradation
Organism: Pseudomonas aeruginosa PAO1
18 reactions and 36 genes.

- NADP+ + H+ + ferrodoxin (reduced form 4:2) ⇌ NADPH + ferrodoxin (oxidized form 4:2). ferredoxin-NADP reductase, encoded by fpr.
- 2 H+ + Propanoate + ATP ⇌ Pyrophosphate + Propinol adenylate. Propanoate:CoA ligase (AMP-forming), encoded by acsB or acsA or PA3568 or PA2555.
- 3 NADP+ + Hydrogen sulfide + 3 H2O ⇌ 3 NADPH + 5 H+ + Sulfite. Hydrogen-sulfide:NADP+ oxidoreductase, encoded by cysI and PA4513 or PA4130 and PA4513.
- H2O + Penicillin ⇌ Penicilloic acid + H+. beta-lactamase, encoded by ampC.
- UDPMurAc(oyl-L-Ala-D-gamma-Glu-L-Lys-D-Ala-D-Ala) + Undecaprenyl phosphate ⇌ UMP + MurAc(oyl-L-Ala-D-gamma-Glu-L-Lys-D-Ala-D-Ala)-diphospho-undecaprenol. UDPMurAc(oyl-L-Ala-D-gamma-Glu-L-Lys-D-Ala-D-Ala):undecaprenyl-phosphate phospho-N-acetylmuramoyl-pentapeptide-transferase, encoded by mraY.
- H+ + NADH + trans,cis-Dodec-2,5-dienoyl-acp → NAD+ + cis-5-dodecenoyl-acp. trans,cis-Dodec-2,5-dienoyl-acp 2-reductase, encoded by fabI.
- Ubiquinol-8 + Nitrate → Nitrite + Ubiquinone-8 + H2O[e]. Nitrate reductase (Ubiquinol-8, periplasmic), encoded by napC and napB and napA and napD and napF and napE.
- 3 NADH + 5 H+ + Nitrite → 3 NAD+ + 2 H2O + NH4+. NTRIR2x, encoded by nirB or nirD.
- H2O + N-Succinyl-LL-2,6-diaminoheptanedioate → LL-2,6-Diaminoheptanedioate + Succinate. N-Succinyl-LL-2,6-diaminoheptanedioate amidohydrolase, encoded by dapE.
- S-Adenosyl-L-methionine + phenazine-1-carboxylic acid → 5-methylphenazine-1-carboxylic acid betaine + S-Adenosyl-L-homocysteine. probable phenazine-specific methyltransferase, encoded by phzM.
- Iron + Sirochlorin → 3 H+ + Siroheme. S-Adenosyl-L-methionine:uroporphyrin-III C-methyltransferase (R), encoded by cysG.
- Copper + ATP + H2O → Orthophosphate + H+ + ADP + Copper[e]. Copper export via ATPase, encoded by PA3920.
- H2O + L-Glutamine → L-Glutamate + NH4+. GLUN, encoded by PA1638.
- H2O + ADPribose → AMP + D-Ribose 5-phosphate + 2 H+. ADPribose ribophosphohydrolase, encoded by aspP.
- acyl carrier protein + Acetyl-CoA → CoA + Acetyl-ACP. ACOATA, encoded by PA0098 or fabB or fabF2 or fabF1 or pqsD or PA3268 or fabH2.
- H2O + Glutathione → L-Glutamate + Cys-Gly. Glutathione + H2O >=< Cys-Gly + L-Glutamate, encoded by ggt or PA0164 or PA0361.
- Pseudomonas LPS core precursor 8 + KDO2-lipidA + UDPglucose → H+ + UDP + Pseudomonas LPS core precursor 9 + KDO2-lipidA. Pseudomonas LPS glucose 1,6-transferase, no gene assigned.
- Undecaprenyl phosphate + UDP-N-acetyl-D-glucosamine → UMP + N-Acetyl-D-glucosaminyldiphosphoundecaprenol. UDP-N-acetylglucosamine:undecaprenylphosphate N-acetylglucosamine -1-phosphate transfer, encoded by wbpL.